blankName (saracardoso/Metabolic_Models): Drug metabolism (part 4 of 4)
Organism: Homo sapiens
572 reactions and 55 genes.

reaction | equation | compartment | EC | gene rule | PMID
CRVSM24itr | cerivastatin-M24 [endoplasmic reticulum] -> cerivastatin-M24 [cytosol] | several | - | - | - Closed in the default model.
efflux of cerivastatin-M24 into bile | ATP [cytosol] + H2O [cytosol] + cerivastatin-M24 [cytosol] -> ADP [cytosol] + H+ [cytosol] + Pi [cytosol] + cerivastatin-M24 [extracellular] | several | - | ABCG2 | - Closed in the default model.
exit of cerivastatin-M24 into hepatic vein | cerivastatin-M24 [cytosol] -> cerivastatin-M24 [extracellular] | several | - | - | 10976657 Closed in the default model.
exit of cerivastatin-M1 into hepatic vein | cerivastatin-M1 [cytosol] -> cerivastatin-M1 [extracellular] | several | - | - | 10976657 Closed in the default model.
demethylation of cerivastatin-M23 to M24 in hepatocytes | 2 H+ + NADPH + O2 + SAH + cerivastatin-M23 -> H2O2 + NADP+ + SAM + cerivastatin-M24 | endoplasmic reticulum | 1.14.14.1, 1.14.13.- | CYP2C8 or CYP3A4 | 10976657, 12433802, 9172950, 10976657, 20739906, 9804052, 11129127 Closed in the default model.
cerivastatin uptake by hepatocytes by active transport | ATP [cytosol] + H2O [cytosol] + cerivastatin [extracellular] -> ADP [cytosol] + H+ [cytosol] + Pi [cytosol] + cerivastatin [cytosol] | several | - | - | 10976657 Closed in the default model.
efflux of cerivastatin by P-gp or BCRP from the enterocytes into lumen | ATP [cytosol] + H2O [cytosol] + cerivastatin [cytosol] -> ADP [cytosol] + H+ [cytosol] + Pi [cytosol] + cerivastatin [extracellular] | several | 3.6.3.44 | ABCB1 or ABCG2 | 20103563 Closed in the default model.
cerivastatin uptake by enterocytes | cerivastatin [extracellular] -> cerivastatin [cytosol] | several | - | - | 10976657 Closed in the default model.
CRVSitr | cerivastatin [cytosol] -> cerivastatin [endoplasmic reticulum] | several | - | - | - Closed in the default model.
demethylation of cerivastatin to M1 in hepatocytes | 2 H+ + NADPH + O2 + SAH + cerivastatin -> H2O2 + NADP+ + SAM + cerivastatin-M1 | endoplasmic reticulum | 1.14.14.1, 1.14.13.- | CYP2C8 or CYP3A4 | 12433802, 9172950, 10976657, 20739906, 9804052, 11129127 Closed in the default model.
glucuronidation of cerivastatin-M1 | UDP-glucuronate + cerivastatin-M1 -> H+ + UDP + cerivastatin-M1-glucuronide | endoplasmic reticulum | 2.4.1.17 | UGT1A1 or UGT1A3 | 9172950, 11950779, 15801541 Closed in the default model.
beta-glucuronidase of cerivastatin-M1-glucuronide to M1 form | H2O + cerivastatin-M1-glucuronide -> glucuronate + cerivastatin-M1 | endoplasmic reticulum | 3.2.1.31 | GUSB | 9172950, 11950779, 15801541 Closed in the default model.
spontaneous conversion of glucuronide to cerivastatin-M22 in hepatocytes | SAM + cerivastatin-M1-glucuronide -> glucuronate + H+ + SAH + cerivastatin-M22 | endoplasmic reticulum | - | - | 9172950, 11950779, 15801541 Closed in the default model.
CRVSM22itr | cerivastatin-M22 [endoplasmic reticulum] -> cerivastatin-M22 [cytosol] | several | - | - | - Closed in the default model.
de-lactonization of cerivastatin-M22 to cerivastatin-M1 in hepatocytes | H+ + H2O + SAH + cerivastatin-M22 -> SAM + cerivastatin-M1 | cytosol | - | - | 9172950, 11950779, 15801541 Closed in the default model.
efflux of cerivastatin-M1 into bile | ATP [cytosol] + H2O [cytosol] + cerivastatin-M1 [cytosol] -> ADP [cytosol] + H+ [cytosol] + Pi [cytosol] + cerivastatin-M1 [extracellular] | several | - | ABCG2 | - Closed in the default model.
hydroxylation of cerivastatin to M23 in hepatocytes | H+ + NADPH + O2 + cerivastatin -> H2O + NADP+ + cerivastatin-M23 | endoplasmic reticulum | 1.14.14.1 | CYP2C8 | 12433802, 9172950, 10976657, 20739906, 9804052, 11129127 Closed in the default model.
glucuronidation of cerivastatin-M23 | UDP-glucuronate + cerivastatin-M23 -> H+ + UDP + cerivastatin-M23-glucuronide | endoplasmic reticulum | 2.4.1.17 | UGT1A1 or UGT1A3 | 9172950, 11950779, 15801541 Closed in the default model.
beta-glucuronidase of cerivastatin-M23-glucuronide to M23 form | H2O + cerivastatin-M23-glucuronide -> glucuronate + cerivastatin-M23 | endoplasmic reticulum | 3.2.1.31 | GUSB | 9172950, 11950779, 15801541 Closed in the default model.
spontaneous conversion of glucuronide to cerivastatin-M31 in hepatocytes | SAM + cerivastatin-M23-glucuronide -> glucuronate + H+ + SAH + cerivastatin-M31 | endoplasmic reticulum | - | - | 9172950, 11950779, 15801541 Closed in the default model.
cerivastatin uptake by hepatocytes | HCO3- [cytosol] + cerivastatin [extracellular] -> HCO3- [extracellular] + cerivastatin [cytosol] | several | - | SLCO1B1 | - Closed in the default model.
uptake of cyclosporine by the enterocytes | cyclosporine [extracellular] -> cyclosporine [cytosol] | several | - | - | 1540489 Closed in the default model.
efflux of cyclosporine by P-gp from the enterocytes into lumen | ATP [cytosol] + H2O [cytosol] + cyclosporine [cytosol] -> ADP [cytosol] + H+ [cytosol] + Pi [cytosol] + cyclosporine [extracellular] | several | 3.6.3.44 | ABCB1 | 20103563 Closed in the default model.
CSAitr | cyclosporine [cytosol] -> cyclosporine [endoplasmic reticulum] | several | - | - | - Closed in the default model.
formation of deoxy-fluvastatin-dinor | CoA + H2O + NAD+ + fluvastatin -> acetyl-CoA + H+ + H2O2 + NADH + deoxy-fluvastatin-dinor | peroxisome | 1.3.3.6, 4.2.1.17, 1.1.1.35, 2.3.1.16 | ACAA1 or EHHADH or HSD17B4 or ACOX1 | 9804052, 8104114 Closed in the default model.
oxidation of fluvastatin to N-desisopropyl-fluvastatin in hepatocytes | 4 H+ + NADPH + O2 + 3 SAH + fluvastatin -> H2O2 + NADP+ + 3 SAM + N-desisopropyl-fluvastatin | endoplasmic reticulum | 1.14.13.- | CYP2C9 | 10064574, 11368292, 8104114, 9804052 Closed in the default model.
excretion of dehydro-gliclazide into bile | ATP [cytosol] + H2O [cytosol] + dehydro-gliclazide [cytosol] -> ADP [cytosol] + H+ [cytosol] + Pi [cytosol] + dehydro-gliclazide [extracellular] | several | - | - | 1794262 Closed in the default model.
dehydrogenation of gliclazide to dehydro-gliclazide in hepatocytes | NADP+ + Gliclazide -> H+ + NADPH + dehydro-gliclazide | cytosol | - | - | 8825191 Closed in the default model.
excretion of dehydro-gliclazide into hepatic vein | dehydro-gliclazide [cytosol] -> dehydro-gliclazide [extracellular] | several | - | - | 8825191 Closed in the default model.
oxidation of pravastatin to desacyl pravastatin in hepatocytes | 6 H+ + NADPH + 5 SAH + pravastatin -> 2 H2O + NADP+ + 5 SAM + desacyl dehydro-pravastatin | endoplasmic reticulum | 1.14.13.- | CYP3A4 | 9929499, 1680649, 9804052, 11192474 Closed in the default model.
DSPVSitr | desacyl dehydro-pravastatin [endoplasmic reticulum] -> desacyl dehydro-pravastatin [cytosol] | several | - | - | - Closed in the default model.
efflux of desacyl dehydro-pravastatin into bile | ATP [cytosol] + H2O [cytosol] + desacyl dehydro-pravastatin [cytosol] -> ADP [cytosol] + H+ [cytosol] + Pi [cytosol] + desacyl dehydro-pravastatin [extracellular] | several | - | ABCC2 or ABCB11 or ABCG2 | 16714062, 17177112 Closed in the default model.
exit of desacyl dehydro-pravastatin into hepatic vein | desacyl dehydro-pravastatin [cytosol] -> desacyl dehydro-pravastatin [extracellular] | several | - | - | 1680649, 11192473, 9804052, 16714062, 18563955 Closed in the default model.
formation of epoxy derivative of tacrolimus in hepatocytes | 3 H+ + O2 + 3 SAH + Tacrolimus -> 3 SAM + 31-O-Desmethyl,19-Hydroxy,37, 39-Epoxy-tacrolimus | endoplasmic reticulum | - | - | 12190331, 7536652, 17965516, 16501005 Closed in the default model.
glucuronidation of fluvastatin | UDP-glucuronate + fluvastatin -> H+ + UDP + fluvstatin-glucuronide | endoplasmic reticulum | - | - | 15801541, 11950779, 8104114 Closed in the default model.
spontaneous conversion of glucuronide to trans-lactone-fluvastatin in hepatocytes | fluvstatin-glucuronide -> glucuronate + trans-lactone-fluvastatin | endoplasmic reticulum | - | - | 15801541, 11950779, 8104114 Closed in the default model.
hydrolysis of lactone to fluvastatin in hepatocytes | H2O + trans-lactone-fluvastatin -> fluvastatin | endoplasmic reticulum | - | - | 15801541, 11950779, 8104114 Closed in the default model.
TLACFVSitr | trans-lactone-fluvastatin [endoplasmic reticulum] -> trans-lactone-fluvastatin [cytosol] | several | - | - | - Closed in the default model.
exit of trans-lactone-fluvastatin into hepatic vein for excretion in urine | trans-lactone-fluvastatin [cytosol] -> trans-lactone-fluvastatin [extracellular] | several | - | - | 8104114, 11368292 Closed in the default model.
efflux of fluvastatin into bile for excretion into faeces | ATP [cytosol] + H2O [cytosol] + fluvastatin [cytosol] -> ADP [cytosol] + H+ [cytosol] + Pi [cytosol] + fluvastatin [extracellular] | several | - | - | - Closed in the default model.
uptake of fluvastatin by enterocytes | HCO3- [cytosol] + fluvastatin [extracellular] -> HCO3- [extracellular] + fluvastatin [cytosol] | several | - | SLCO2B1 | - Closed in the default model.
efflux of fluvastatin from enterocytes into portal blood | fluvastatin [cytosol] -> fluvastatin [extracellular] | several | - | - | 11368292 Closed in the default model.
threo isomer formation of fluvastatin | fluvastatin -> threo-isomer of fluvastain | cytosol | - | - | 8104114 Closed in the default model.
exit of threo-isomer of fluvastain into hepatic vein for excretion in urine | threo-isomer of fluvastain [cytosol] -> threo-isomer of fluvastain [extracellular] | several | - | - | 8104114, 11368292 Closed in the default model.
FVSitx | fluvastatin [cytosol] -> fluvastatin [peroxisome] | several | - | - | - Closed in the default model.
FVSCOAhc | ATP + CoA + fluvastatin -> AMP + PPi + fluvastatin-CoA form | cytosol | - | - | - Closed in the default model.
FVSCOAitx | fluvastatin-CoA form [cytosol] -> fluvastatin-CoA form [peroxisome] | several | - | - | - Closed in the default model.
beta oxidation (4 cycles) & CYP oxidation of fluvastatin-CoA to des-isoproylpropionic-acid-fluvastatin-CoA in hepatocytes | 4 CoA + 2 H2O + 4 NAD+ + NADPH + 2 O2 + fluvastatin-CoA form -> 4 acetyl-CoA + 3 H+ + 2 H2O2 + 4 NADH + NADP+ + des-isoproylpropionic-acid-fluvastatin-CoA | peroxisome | 1.3.3.6, 4.2.1.17, 1.1.1.35, 2.3.1.16, 1.14.13.- | ACAA1 or EHHADH or HSD17B4 or CYP2C9 or ACOX1 | 9804052, 8104114 Closed in the default model.
PROFVSCOAitx | des-isoproylpropionic-acid-fluvastatin-CoA [peroxisome] -> des-isoproylpropionic-acid-fluvastatin-CoA [cytosol] | several | - | - | - Closed in the default model.
thioesterase/ hydrolase for release of des-isoproylpropionic-acid-fluvastatin in hepatocytes | H2O + 2 SAM + des-isoproylpropionic-acid-fluvastatin-CoA -> CoA + 2 H+ + 2 SAH + des-isoproylpropionic-acid-fluvastatin | cytosol | - | - | 9804052, 8104114 Closed in the default model.
exit of des-isoproylpropionic-acid-fluvastatin into hepatic vein | des-isoproylpropionic-acid-fluvastatin [cytosol] -> des-isoproylpropionic-acid-fluvastatin [extracellular] | several | - | - | 8104114, 11368292 Closed in the default model.
FVSitr | fluvastatin [cytosol] -> fluvastatin [endoplasmic reticulum] | several | - | - | - Closed in the default model.
excretion of gliclazide into bile | ATP [cytosol] + H2O [cytosol] + Gliclazide [cytosol] -> ADP [cytosol] + H+ [cytosol] + Pi [cytosol] + Gliclazide [extracellular] | several | - | - | 1794262 Closed in the default model.
uptake of gliclazide into enterocytes | Gliclazide [extracellular] -> Gliclazide [cytosol] | several | - | - | 18844675, 1794262 Closed in the default model.
GLZitr | Gliclazide [cytosol] -> Gliclazide [endoplasmic reticulum] | several | - | - | - Closed in the default model.
oxidation of gliclazide to methyl-hydroxy-gliclazide in hepatocytes | H+ + NADPH + O2 + Gliclazide -> H2O + NADP+ + Methyl-hydroxy-gliclazide | endoplasmic reticulum | 1.14.13.-, 1.14.14.1 | CYP2C18 or CYP2C9 or CYP2C19 | 18204476, 1794262, 17517049, 8825191, 3984386 Closed in the default model.
MHGLZitr | Methyl-hydroxy-gliclazide [endoplasmic reticulum] -> Methyl-hydroxy-gliclazide [cytosol] | several | - | - | - Closed in the default model.
excretion of Methyl-hydroxy-gliclazide into bile | ATP [cytosol] + H2O [cytosol] + Methyl-hydroxy-gliclazide [cytosol] -> ADP [cytosol] + H+ [cytosol] + Pi [cytosol] + Methyl-hydroxy-gliclazide [extracellular] | several | - | - | 1794262 Closed in the default model.
excretion of Methyl-hydroxy-gliclazide into hepatic vein | Methyl-hydroxy-gliclazide [cytosol] -> Methyl-hydroxy-gliclazide [extracellular] | several | - | - | 8825191 Closed in the default model.
oxidation of losartan to active metabolite EXP3174 (M6) in hepatocytes | O2 + Losartan -> H+ + H2O + Losartan-E3174/ losartan-M6 | endoplasmic reticulum | 1.14.13.- | CYP2C9 or CYP3A4 | 16029066, 7736913, 1352222, 8529329, 7736926, 11408373 Closed in the default model.
glucuronidation of losartan-M6 to losartan-M4 in hepatocytes | UDP-glucuronate + Losartan-E3174/ losartan-M6 -> UDP + Losartan-M4 (glucuronide derivative) | endoplasmic reticulum | - | - | 16029066, 1352222, 18378273 Closed in the default model.
LST4EXPitr | Losartan-E3174/ losartan-M6 [endoplasmic reticulum] -> Losartan-E3174/ losartan-M6 [cytosol] | several | - | - | - Closed in the default model.
uptake of Losartan-E3174 into hepatocytes | chloride [cytosol] + Losartan-E3174/ losartan-M6 [extracellular] -> chloride [extracellular] + Losartan-E3174/ losartan-M6 [cytosol] | several | - | - | 12024214 Closed in the default model.
efflux of Torasemide-M1 into hepatic vein | chloride [extracellular] + Torasemide-M1 [cytosol] -> chloride [cytosol] + Torasemide-M1 [extracellular] | several | - | - | 9474471 Closed in the default model.
uptake of Losartan-N2-glucuronide / Losartan-M7 into hepatocytes | chloride [cytosol] + Losartan-N2-glucuronide / Losartan-M7 [extracellular] -> chloride [extracellular] + Losartan-N2-glucuronide / Losartan-M7 [cytosol] | several | - | - | 12024214 Closed in the default model.
efflux of Torasemide-M3 into hepatic vein | chloride [extracellular] + Torasemide-M3 [cytosol] -> chloride [cytosol] + Torasemide-M3 [extracellular] | several | - | - | 9474471 Closed in the default model.
uptake of losartan via antiport into enterocytes | chloride [cytosol] + Losartan [extracellular] -> chloride [extracellular] + Losartan [cytosol] | several | - | - | 12024214 Closed in the default model.
efflux of Torasemide-M5 into hepatic vein | chloride [extracellular] + Torasemide-M5 [cytosol] -> chloride [cytosol] + Torasemide-M5 [extracellular] | several | - | - | 9474471 Closed in the default model.
efflux of Torasemide into hepatic vein | chloride [extracellular] + Torasemide [cytosol] -> chloride [cytosol] + Torasemide [extracellular] | several | - | - | 9474471 Closed in the default model.
uptake of torasemide into enterocytes via antiport | HCO3- [cytosol] + Torasemide [extracellular] -> HCO3- [extracellular] + Torasemide [cytosol] | several | - | - | - Closed in the default model.
TMDitr | Torasemide [cytosol] -> Torasemide [endoplasmic reticulum] | several | - | - | - Closed in the default model.
tolyl methylhydroxylation of torasemide in hepatocytes | H+ + NADPH + O2 + Torasemide -> H2O + NADP+ + Torasemide-M1 | endoplasmic reticulum | 1.14.13.- | CYP2C9 | 7891318, 9474471, 15592327, 16969365, 19442083 Closed in the default model.
oxidation of torasemide-M1 to M5 in hepatocytes | O2 + Torasemide-M1 -> H+ + H2O + Torasemide-M5 | endoplasmic reticulum | 1.14.13.- | CYP2C9 | 7891318, 9474471, 15592327, 16969365, 19442083 Closed in the default model.
TMDM1itr | Torasemide-M1 [endoplasmic reticulum] -> Torasemide-M1 [cytosol] | several | - | - | - Closed in the default model.
hydroxylation of torasemide to torasemide-M3 in hepatocytes | H+ + NADPH + O2 + Torasemide -> H2O + NADP+ + Torasemide-M3 | endoplasmic reticulum | - | - | 7891318, 9474471, 15592327, 16969365, 19442083 Closed in the default model.
uptake of torasemide into hepatocytes via OAT1 | AKG [cytosol] + Na+ [extracellular] + Torasemide [extracellular] -> AKG [extracellular] + Na+ [cytosol] + Torasemide [cytosol] | several | - | SLC22A6 | 15039295, 16934049, 15592327, 10919840 Closed in the default model.
uptake of torasemide into enterocytes via diffusion | Torasemide [extracellular] -> Torasemide [cytosol] | several | - | - | - Closed in the default model.
efflux of losartan by P-gp from the enterocytes into lumen | ATP [cytosol] + H2O [cytosol] + Losartan [cytosol] -> ADP [cytosol] + H+ [cytosol] + Pi [cytosol] + Losartan [extracellular] | several | 3.6.3.44 | ABCB1 | 20103563 Closed in the default model.
uptake of losartan via diffusion into enterocytes | Losartan [extracellular] -> Losartan [cytosol] | several | - | - | 10725273, 18824524 Closed in the default model.
LSTNitr | Losartan [cytosol] -> Losartan [endoplasmic reticulum] | several | - | - | - Closed in the default model.
formation of losartan-N1-glucuronide in hepatocytes | UDP-glucuronate + Losartan -> UDP + Losartan-N1-glucuronide | endoplasmic reticulum | 2.4.1.17 | UGT1A10 | 18378273 Closed in the default model.
oxidation of losartan to Losartan-M1 in hepatocytes | H+ + NADPH + O2 + Losartan -> H2O + NADP+ + Losartan-M1 | endoplasmic reticulum | 1.14.13.- | CYP2C9 or CYP3A4 | 16029066, 1352222, 18378273 Closed in the default model.
oxidation of losartan to Losartan-M2 in hepatocytes | H+ + NADPH + O2 + Losartan -> H2O + NADP+ + Losartan-M2 | endoplasmic reticulum | 1.14.13.- | CYP2C9 or CYP3A4 | 16029066, 1352222, 18378273 Closed in the default model.
oxidation of losartan to Losartan-M5 in hepatocytes | H+ + NADPH + O2 + Losartan -> H2O + NADP+ + Losartan-M5 | endoplasmic reticulum | 1.14.13.- | CYP2C9 or CYP3A4 | 16029066, 1352222, 18378273 Closed in the default model.
glucuronidation of losartan to losartan-M7/Losartan-N2-glucuronide in hepatocytes | UDP-glucuronate + Losartan -> UDP + Losartan-N2-glucuronide / Losartan-M7 | endoplasmic reticulum | 2.4.1.17 | UGT2B7 or UGT2B17 or UGT1A9 or UGT1A1 or UGT1A8 or UGT1A10 or UGT1A3 or UGT1A7 or UGT1A4 | 16029066, 1352222, 18378273 Closed in the default model.
LSTNM7itr | Losartan-N2-glucuronide / Losartan-M7 [endoplasmic reticulum] -> Losartan-N2-glucuronide / Losartan-M7 [cytosol] | several | - | - | - Closed in the default model.
reconversion of open acid form to lactone form of lovastatin | ATP + lovastatin-hydroxyacid form -> AMP + PPi + lovastatin lactone form | cytosol | - | - | 11560866, 7905377, 11950779 Closed in the default model.
conversion of pro-durg lovastatin to active hydroxyacid form in hepatocytes | H2O + lovastatin lactone form -> H+ + lovastatin-hydroxyacid form | cytosol | 3.1.1.2 | PON3 | 9929499, 15772423, 1929403 Closed in the default model.
efflux of lovastatin acid by P-gp from the enterocytes into lumen | ATP [cytosol] + H2O [cytosol] + lovastatin-hydroxyacid form [cytosol] -> ADP [cytosol] + H+ [cytosol] + Pi [cytosol] + lovastatin-hydroxyacid form [extracellular] | several | 3.6.3.44 | ABCB1 | 20103563 Closed in the default model.
LVSTACIDitr | lovastatin-hydroxyacid form [cytosol] -> lovastatin-hydroxyacid form [endoplasmic reticulum] | several | - | - | - Closed in the default model.
hydroxylation of lovastatin-hydroxyacid form to 6-beta-hydroxy-lovastatin-acid form | H+ + NADPH + O2 + lovastatin-hydroxyacid form -> H2O + NADP+ + 6'-beta-hydroxy-lovastatin-acid form | endoplasmic reticulum | 1.14.13.-, 1.14.14.1 | CYP3A5 or CYP2C8 or CYP3A4 | 15998357 Closed in the default model.
6HLVSTACIDitr | 6'-beta-hydroxy-lovastatin-acid form [endoplasmic reticulum] -> 6'-beta-hydroxy-lovastatin-acid form [cytosol] | several | - | - | - Closed in the default model.
hydroxylation of lovastatin-hydroxyacid form to 6-beta-hydroxy-lovastatin-acid form | H+ + NADPH + O2 + lovastatin-hydroxyacid form -> 2 H2O + NADP+ + 6'-exomethylene-lovastatin-acid form | endoplasmic reticulum | 1.14.13.-, 1.14.14.1 | CYP3A5 or CYP2C8 or CYP3A4 | 15998357 Closed in the default model.
6MELVACIDitr | 6'-exomethylene-lovastatin-acid form [endoplasmic reticulum] -> 6'-exomethylene-lovastatin-acid form [cytosol] | several | - | - | - Closed in the default model.
efflux of lovastatin lactone by P-gp from the enterocytes into lumen | ATP [cytosol] + H2O [cytosol] + lovastatin lactone form [cytosol] -> ADP [cytosol] + H+ [cytosol] + Pi [cytosol] + lovastatin lactone form [extracellular] | several | 3.6.3.44 | ABCB1 | 20103563 Closed in the default model.
uptake of lovastatin by enterocytes | lovastatin lactone form [extracellular] -> lovastatin lactone form [cytosol] | several | - | - | 16714062 Closed in the default model.
LVSTitr | lovastatin lactone form [cytosol] -> lovastatin lactone form [endoplasmic reticulum] | several | - | - | - Closed in the default model.
oxidation of lovastatin to 3-hydroxy-lovastatin in hepatocytes | H+ + NADPH + O2 + lovastatin lactone form -> H2O + NADP+ + 3''-hydroxy-lovastatin lactone form | endoplasmic reticulum | 1.14.13.-, 1.14.14.1 | CYP3A5 or CYP2C8 or CYP3A4 | 1929403, 15998357, 11029845 Closed in the default model.
3HLVSTitr | 3''-hydroxy-lovastatin lactone form [endoplasmic reticulum] -> 3''-hydroxy-lovastatin lactone form [cytosol] | several | - | - | - Closed in the default model.
oxidation of lovastatin to 6-beta-hydroxy-lovastatin in hepatocytes | H+ + NADPH + O2 + lovastatin lactone form -> H2O + NADP+ + 6'-beta-hydroxy-lovastatin lactone form | endoplasmic reticulum | 1.14.13.-, 1.14.14.1 | CYP3A5 or CYP2C8 or CYP3A4 | 1929403, 15998357, 11029845 Closed in the default model.
6HLVSTitr | 6'-beta-hydroxy-lovastatin lactone form [endoplasmic reticulum] -> 6'-beta-hydroxy-lovastatin lactone form [cytosol] | several | - | - | - Closed in the default model.
oxidation of lovastatin to 6-exomethylene-lovastatin in hepatocytes | H+ + NADPH + O2 + lovastatin lactone form -> 2 H2O + NADP+ + 6'-exomethylene-lovastatin lactone form | endoplasmic reticulum | 1.14.13.-, 1.14.14.1 | CYP3A5 or CYP2C8 or CYP3A4 | 1929403, 15998357, 11029845 Closed in the default model.
6MELVSTitr | 6'-exomethylene-lovastatin lactone form [endoplasmic reticulum] -> 6'-exomethylene-lovastatin lactone form [cytosol] | several | - | - | - Closed in the default model.
efflux of midazolam-glucuronide into hepatic vein | Midazolam-glucuronide [cytosol] -> Midazolam-glucuronide [extracellular] | several | - | - | 18256203, 7199324 Closed in the default model.
uptake of midazolam by enterocytes | Midazolam [extracellular] -> Midazolam [cytosol] | several | - | - | 17498391 Closed in the default model.
efflux of midazolam by P-gp from the enterocytes into lumen | ATP [cytosol] + H2O [cytosol] + Midazolam [cytosol] -> ADP [cytosol] + H+ [cytosol] + Pi [cytosol] + Midazolam [extracellular] | several | 3.6.3.44 | ABCB1 | 12751631 Closed in the default model.
MDZitr | Midazolam [cytosol] -> Midazolam [endoplasmic reticulum] | several | - | - | - Closed in the default model.
MDZGLChr | UDP-glucuronate + Midazolam -> UDP + Midazolam-glucuronide | endoplasmic reticulum | - | - | - Closed in the default model.
MDZGLCitr | Midazolam-glucuronide [endoplasmic reticulum] -> Midazolam-glucuronide [cytosol] | several | - | - | - Closed in the default model.
efflux of pitavastatin by BCRP from the enterocytes into lumen | ATP [cytosol] + H2O [cytosol] + pitavastatin [cytosol] -> ADP [cytosol] + H+ [cytosol] + Pi [cytosol] + pitavastatin [extracellular] | several | - | ABCG2 | - Closed in the default model.
uptake of pitavastatin by enterocytes | HCO3- [cytosol] + pitavastatin [extracellular] -> HCO3- [extracellular] + pitavastatin [cytosol] | several | - | SLCO1A2 or SLCO2B1 | - Closed in the default model.
efflux of pitavastatin from enterocytes into portal blood | pitavastatin [cytosol] -> pitavastatin [extracellular] | several | - | - | 17721009, 17657716, 17086094 Closed in the default model.
PTVSTitr | pitavastatin [cytosol] -> pitavastatin [endoplasmic reticulum] | several | - | - | - Closed in the default model.
glucuronidation of pitavastatin in hepatocytes | 2 UDP-glucuronate + pitavastatin -> 2 UDP + pitavastatin-glucuronide | endoplasmic reticulum | 2.4.1.17 | UGT1A6 or UGT2B7 or UGT1A1 or UGT1A3 or UGT1A4 | 12519692, 15801541, 11950779 Closed in the default model.
spontaneous conversion of glucuronide to lactone form of pitavastatin in hepatocytes | pitavastatin-glucuronide -> 2 glucuronate + pitavastatin-lactone | endoplasmic reticulum | - | - | 12519692, 15801541, 11950779 Closed in the default model.
hydrolysis of latone to free acid form of pitavastatin in hepatocytes | 2 H2O + pitavastatin-lactone -> 2 H+ + pitavastatin | endoplasmic reticulum | 3.1.1.2 | PON3 | 12519692, 15801541, 11950779 Closed in the default model.
oxidation of pitavastatin to pitavastatin-M13 in hepatocytes | H+ + NADPH + 2 O2 + pitavastatin -> H2O2 + NADP+ + pitavastatin-M13 | endoplasmic reticulum | 1.14.13.-, 1.14.14.1 | CYP2C9 or CYP2C8 | 12519692, 10077432 Closed in the default model.
PTVSTM13itr | pitavastatin-M13 [endoplasmic reticulum] -> pitavastatin-M13 [cytosol] | several | - | - | - Closed in the default model.
PTVSTM13te | pitavastatin-M13 [cytosol] -> pitavastatin-M13 [extracellular] | several | - | - | - Closed in the default model.
oxidation of pitavastatin to pitavastatin-M3 in hepatocytes | O2 + pitavastatin -> 2 H2O + pitavastatin-M3 | endoplasmic reticulum | 1.14.13.- | CYP3A4 | 12519692, 10077432 Closed in the default model.
PTVSTLACitr | pitavastatin-lactone [endoplasmic reticulum] -> pitavastatin-lactone [cytosol] | several | - | - | - Closed in the default model.
exit of pravastatin-lactone into hepatic vein | pitavastatin-lactone [cytosol] -> pitavastatin-lactone [extracellular] | several | - | - | 12519692, 22356292 Closed in the default model.
pravastatin efflux into lumen for excretion into feces | ATP [cytosol] + H2O [cytosol] + pravastatin [cytosol] -> ADP [cytosol] + H+ [cytosol] + Pi [cytosol] + pravastatin [extracellular] | several | - | ABCC2 or ABCG2 | 17177112 Closed in the default model.
uptake of pravastatin by enterocytes via proton coupled mechanism | H+ [extracellular] + pravastatin [extracellular] -> H+ [cytosol] + pravastatin [cytosol] | several | - | - | 11192473, 1680649, 11192473 Closed in the default model.
pravastatin exit into portal blood | pravastatin [cytosol] -> pravastatin [extracellular] | several | - | - | 11192473 Closed in the default model.
uptake of pravastatin by enterocytes | HCO3- [cytosol] + pravastatin [extracellular] -> HCO3- [extracellular] + pravastatin [cytosol] | several | - | SLCO2B1 | 12724351 Closed in the default model.
PVSitr | pravastatin [cytosol] -> pravastatin [endoplasmic reticulum] | several | - | - | - Closed in the default model.
glucuronidation of pravastatin in hepatocytes | UDP-glucuronate + pravastatin -> H+ + UDP + pravastatin glucuronide | endoplasmic reticulum | - | - | 1680649, 11950779 Closed in the default model.
PVSGLUCitr | pravastatin glucuronide [endoplasmic reticulum] -> pravastatin glucuronide [cytosol] | several | - | - | - Closed in the default model.
efflux of pravastatin glucuronide into bile | ATP [cytosol] + H2O [cytosol] + pravastatin glucuronide [cytosol] -> ADP [cytosol] + H+ [cytosol] + Pi [cytosol] + pravastatin glucuronide [extracellular] | several | - | ABCC2 or ABCB11 or ABCG2 | 16714062, 17177112 Closed in the default model.
exit of pravastatin glucuronide into hepatic vein | pravastatin glucuronide [cytosol] -> pravastatin glucuronide [extracellular] | several | - | - | 1680649, 11192473, 9804052, 16714062, 18563955 Closed in the default model.
formation of triol metabolite of pravastatin in hepatocytes | 2 H+ + 2 NADPH + 2 O2 + pravastatin -> H2O2 + 2 NADP+ + triol metabolite of pravastatin | endoplasmic reticulum | 1.14.13.- | CYP3A4 | 9929499, 1680649, 9804052, 11192474 Closed in the default model.
TRIPVSitr | triol metabolite of pravastatin [endoplasmic reticulum] -> triol metabolite of pravastatin [cytosol] | several | - | - | - Closed in the default model.
efflux of triol metabolite of pravastatin into bile | ATP [cytosol] + H2O [cytosol] + triol metabolite of pravastatin [cytosol] -> ADP [cytosol] + H+ [cytosol] + Pi [cytosol] + triol metabolite of pravastatin [extracellular] | several | - | ABCC2 or ABCB11 or ABCG2 | 16714062, 17177112 Closed in the default model.
exit of triol metabolite of pravastatin into hepatic vein | triol metabolite of pravastatin [cytosol] -> triol metabolite of pravastatin [extracellular] | several | - | - | 1680649, 11192473, 9804052, 16714062, 18563955 Closed in the default model.
efflux of simvastatin dihydroxy acid form into bile | ATP [cytosol] + H2O [cytosol] + simvastatin dihydroxy acid form [cytosol] -> ADP [cytosol] + H+ [cytosol] + Pi [cytosol] + simvastatin dihydroxy acid form [extracellular] | several | - | ABCB1 | - Closed in the default model.
beta-glucuronidation of simvastatin-acyl-glucuronide to simvastatin dihydroxy acid form | H2O + simvastatin-acyl-glucuronide -> glucuronate + H+ + simvastatin dihydroxy acid form | endoplasmic reticulum | 3.2.1.31 | GUSB | 11950779 Closed in the default model.
glucuronidation of the open acid form of simvastatin | UDP-glucuronate + simvastatin dihydroxy acid form -> UDP + simvastatin-acyl-glucuronide | endoplasmic reticulum | 2.4.1.17 | UGT1A1 or UGT1A3 | 11950779 Closed in the default model.
spontaneous conversion of glucuronide to lactone form of simvastatin | simvastatin-acyl-glucuronide -> glucuronate + simvastatin lactone form | endoplasmic reticulum | - | - | 11950779 Closed in the default model.
efflux of simvastatin dihydroxy acid form into hepatic vein | simvastatin dihydroxy acid form [cytosol] -> simvastatin dihydroxy acid form [extracellular] | several | - | - | 1971563 Closed in the default model.
efflux of simvastatin by P-gp from the enterocytes into lumen | ATP [cytosol] + H2O [cytosol] + simvastatin lactone form [cytosol] -> ADP [cytosol] + H+ [cytosol] + Pi [cytosol] + simvastatin lactone form [extracellular] | several | 3.6.3.44 | ABCB1 | 15616150 Closed in the default model.
uptake of simvastatin by enterocytes | simvastatin lactone form [extracellular] -> simvastatin lactone form [cytosol] | several | - | - | 16714062 Closed in the default model.
conversion of simvastatin pro-drug to active form | H2O + simvastatin lactone form -> H+ + simvastatin dihydroxy acid form | cytosol | 3.1.1.2 | PON3 | 1976071, 9321523, 1971563, 11950779 Closed in the default model.
conversion of open acid form to lactone form of simvastatin | ATP + simvastatin dihydroxy acid form -> AMP + PPi + simvastatin lactone form | cytosol | - | - | 11950779 Closed in the default model.
SMVitr | simvastatin lactone form [cytosol] -> simvastatin lactone form [endoplasmic reticulum] | several | - | - | - Closed in the default model.
SMVACIDitr | simvastatin dihydroxy acid form [cytosol] -> simvastatin dihydroxy acid form [endoplasmic reticulum] | several | - | - | - Closed in the default model.
uptake of simvastatin by hepatocytes | HCO3- [cytosol] + simvastatin lactone form [extracellular] -> HCO3- [extracellular] + simvastatin lactone form [cytosol] | several | - | SLCO1B1 | 21245207, 19785645, 21942630 Closed in the default model.
uptake of tacrolimus by enterocytes | Tacrolimus [extracellular] -> Tacrolimus [cytosol] | several | - | - | 12676880 Closed in the default model.
efflux of tacrolimus into intestinal lumen by P-gp | ATP [cytosol] + H2O [cytosol] + Tacrolimus [cytosol] -> ADP [cytosol] + H+ [cytosol] + Pi [cytosol] + Tacrolimus [extracellular] | several | - | ABCB1 | - Closed in the default model.
TACRitr | Tacrolimus [cytosol] -> Tacrolimus [endoplasmic reticulum] | several | - | - | - Closed in the default model.